iJDZ836 (Fxe/biomodels): Reactions with no subsystem (part 2 of 4)
Organism: Neurospora crassa OR74A
1100 reactions and 658 genes.

reaction | equation | compartment | EC | gene rule | PMID
RXN-9278 | nonaprenyl-4-hydroxybenzoate + oxygen + 2 H+ -> 3-nonaprenyl-4,5-dihydroxybenzoate + H2O | cytosol | - | - | -
RXN-9281 | 3-nonaprenyl-4,5-dihydroxybenzoate + S-adenosyl-L-methionine -> S-adenosyl-L-homocysteine + 3-nonaprenyl-4-hydroxy-5-methoxybenzoate + H+ | cytosol | - | NCU05982 | -
RXN-9284 | 3-nonaprenyl-4-hydroxy-5-methoxybenzoate + H+ -> CO2 + 2-nonaprenyl-6-methoxyphenol | cytosol | - | - | -
RXN-9241 | 2-nonaprenyl-6-methoxyphenol + oxygen + 4 H+ -> 2-nonaprenyl-6-methoxy-1,4-benzoquinol + H2O | cytosol | - | - | -
RXN-9242 | 2-nonaprenyl-6-methoxy-1,4-benzoquinol + S-adenosyl-L-methionine -> S-adenosyl-L-homocysteine + 2-nonaprenyl-3-methyl-6-methoxy-1,4-benzoquinol + H+ | cytosol | - | - | -
RXN-9243 | 2-nonaprenyl-3-methyl-6-methoxy-1,4-benzoquinol + oxygen + H+ -> 3-demethylubiquinol-9 + H2O | cytosol | - | - | -
2.1.1.64-RXN | 3-demethylubiquinol-9 + S-adenosyl-L-methionine -> S-adenosyl-L-homocysteine + ubiquinol-9 + 2 H+ | cytosol | - | - | -
RXN-9003 | 4-hydroxybenzoate + all-trans-hexaprenyl diphosphate -> 3-hexaprenyl-4-hydroxybenzoate + diphosphate | cytosol | - | NCU01553 | -
RXN3O-58 | 3-hexaprenyl-4-hydroxybenzoate + oxygen + 2 H+ -> 3-hexaprenyl-4,5-dihydroxybenzoate + H2O | cytosol | - | - | -
2.1.1.114-RXN | 3-hexaprenyl-4,5-dihydroxybenzoate + S-adenosyl-L-methionine -> 3-hexaprenyl-4-hydroxy-5-methoxybenzoate + S-adenosyl-L-homocysteine + H+ | cytosol | - | NCU05982 | -
RXN3O-73 | 3-hexaprenyl-4-hydroxy-5-methoxybenzoate + H+ -> 2-hexaprenyl-6-methoxyphenol + CO2 | cytosol | - | - | -
RXN3O-12 | 2-hexaprenyl-6-methoxyphenol + oxygen + 2 H+ -> 2-hexaprenyl-6-methoxy-1,4-benzoquinol + H2O | cytosol | - | NCU02536 | -
RXN3O-54 | 2-hexaprenyl-6-methoxy-1,4-benzoquinol + S-adenosyl-L-methionine -> 2-hexaprenyl-3-methyl-6-methoxy-1,4-benzoquinol + S-adenosyl-L-homocysteine + H+ | cytosol | - | NCU09862 | -
RXN3O-75 | 2-hexaprenyl-3-methyl-6-methoxy-1,4-benzoquinol + oxygen + 2 H+ -> 2-hexaprenyl-3-methyl-5-hydroxy-6-methoxy-1,4-benzoquinol + H2O | cytosol | - | NCU03957 | -
RXN3O-102 | 2-hexaprenyl-3-methyl-5-hydroxy-6-methoxy-1,4-benzoquinol + S-adenosyl-L-methionine -> S-adenosyl-L-homocysteine + H+ + ubiquinol-6 | cytosol | - | NCU05982 | -
L-LACTATE-DEHYDROGENASE-RXN | NADH + H+ + pyruvate -> (S)-lactate + NAD+ | cytosol | - | tca-17 | -
L-LACTATE-DEHYDROGENASE-CYTOCHROME-RXN | 2 an oxidized cytochrome c + (S)-lactate -> 2 a reduced cytochrome c + 2 H+ + pyruvate | cytosol | - | NCU08272 | -
RXN-6161 | H+ + pyruvate -> acetaldehyde + CO2 | cytosol | - | cfp or ilv-5 | -
RXN3O-4157 | pyruvate + L-tyrosine -> L-alanine + 4-hydroxyphenylpyruvate | cytosol | - | NCU03756 | -
RXN2T-519 | L-arginine + L-asparagine + L-cysteine + L-glutamine + L-glutamate + glycine + L-histidine + L-isoleucine + L-alanine + L-aspartate + L-leucine + L-lysine + L-methionine + L-phenylalanine + L-proline + L-serine + L-threonine + L-tryptophan + L-tyrosine + L-valine <-> an oxidized glutaredoxin | cytosol | - | - | -
RXN2T-100 | 2'-deoxyguanosine-5'-diphosphate + an oxidized glutaredoxin + H2O -> GDP + a reduced glutaredoxin | cytosol | - | - | -
RXN0-722 | a reduced glutaredoxin + UDP -> dUDP + an oxidized glutaredoxin + H2O | cytosol | - | - | -
DUDPKIN-RXN | ATP + dUDP -> ADP + dUTP | cytosol | - | ndk-1 | -
DUTP-PYROP-RXN | dUTP + H2O -> dUMP + diphosphate + H+ | cytosol | - | NCU10893 | -
RXN2T-149 | dUDP + H2O <-> dUMP + H+ + phosphate | cytosol | - | NCU08027 | -
RXN2T-143 | dUTP + H2O -> dUDP + H+ + phosphate | cytosol | - | NCU01612 or NCU05802 or NCU01441 or NCU03808 or NCU06318 or NCU02728 or NCU08928 or NCU01143 | -
PRODISULFREDUCT-A-RXN | 2 glutathione + an oxidized glutaredoxin -> glutathione disulfide + a reduced glutaredoxin | cytosol | - | none (spontaneous) | -
GLUTATHIONE-REDUCT-NADPH-RXN | NADPH + glutathione disulfide + H+ -> 2 glutathione + NADP+ | cytosol | - | NCU03339 | -
THIOSULFATE--THIOL-SULFURTRANSFERASE-RXN | 2 glutathione + thiosulfate -> hydrogen sulfide + glutathione disulfide + H+ + sulfite | cytosol | - | NCU06017 | -
ACSERLY-RXN | O-acetyl-L-serine + hydrogen sulfide -> acetate + L-cysteine + H+ | cytosol | - | NCU03788 or cys-17 or cys-12 | -
GLUTCYSLIG-RXN | ATP + L-cysteine + L-glutamate -> ADP + L-gamma-glutamylcysteine + H+ + phosphate | cytosol | - | NCU01157 | -
GLUTATHIONE-SYN-RXN | ATP + glycine + L-gamma-glutamylcysteine -> ADP + glutathione + H+ + phosphate | cytosol | - | NCU06191 | -
RXN-2961 | S-hydroxymethylglutathione <-> formaldehyde + glutathione | cytosol | - | none (spontaneous) | -
RXN2T-139 | glyoxylate + H+ <-> CO2 + formaldehyde | cytosol | - | cfp or ilv-5 | -
RXN-2881 | formaldehyde + 2 H+ + tetrahydrofolate -> 5,10-methylene-THF + H2O | cytosol | - | none (spontaneous) | -
3-CH3-2-OXOBUTANOATE-OH-CH3-XFER-RXN | 2-oxoisovalerate + 5,10-methylene-THF + H2O -> 2-dehydropantoate + 2 H+ + tetrahydrofolate | cytosol | - | pan-2 | -
2-DEHYDROPANTOATE-REDUCT-RXN | 2-dehydropantoate + NADPH + H+ -> L-pantoate + NADP+ | cytosol | - | pan-3 | -
PANTOATE-BETA-ALANINE-LIG-RXN | ATP + beta-alanine + L-pantoate -> AMP + (R)-pantothenate + diphosphate + H+ | cytosol | - | pan-4 | -
PANTOTHENATE-KIN-RXN | ATP + (R)-pantothenate -> D-4'-phosphopantothenate + ADP + H+ | cytosol | - | NCU03154 | -
P-PANTOCYSLIG-RXN | D-4'-phosphopantothenate + CTP + L-cysteine -> CMP + diphosphate + H+ + R-4'-phosphopantothenoyl-L-cysteine | cytosol | - | NCU09090 | -
P-PANTOCYSDECARB-RXN | H+ + R-4'-phosphopantothenoyl-L-cysteine -> CO2 + 4'-phosphopantetheine | cytosol | - | NCU04237 | -
PANTEPADENYLYLTRAN-RXN | ATP + 4'-phosphopantetheine + H+ -> dephospho-CoA + diphosphate | cytosol | - | NCU06029 | -
DEPHOSPHOCOAKIN-RXN | ATP + dephospho-CoA -> ADP + CoA + H+ | cytosol | - | NCU00369 | -
RXN-6102 | ATP + L-glutamate + tetrahydrofolate <-> ADP + tetrahydrofolate-L-glutamate + H+ + phosphate | cytosol | - | NCU01337 or NCU00893 or met-6 | -
GLYOHMETRANS-RXN | 2 H+ + L-serine + tetrahydrofolate <-> glycine + 5,10-methylene-THF + H2O | cytosol | - | NCU05805 or for | -
GLYRIBONUCSYN-RXN | 5-phospho-beta-D-ribosyl-amine + ATP + glycine -> 5-phospho-ribosyl-glycineamide + ADP + H+ + phosphate | cytosol | - | NCU00177 | -
GART-RXN | 10-formyl-tetrahydrofolate + 5-phospho-ribosyl-glycineamide -> 5'-phosphoribosyl-N-formylglycineamide + 3 H+ + tetrahydrofolate | cytosol | - | ad-9 | -
FGAMSYN-RXN | 5'-phosphoribosyl-N-formylglycineamide + ATP + L-glutamine + H2O -> 5-phosphoribosyl-N-formylglycineamidine + ADP + L-glutamate + H+ + phosphate | cytosol | - | NCU08685 | -
AIRS-RXN | 5-phosphoribosyl-N-formylglycineamidine + ATP -> 5-aminoimidazole ribonucleotide + ADP + H+ + phosphate | cytosol | - | NCU00177 | -
AIRCARBOXY-RXN | 5-aminoimidazole ribonucleotide + CO2 -> 5-amino-1-(5-phospho-D-ribosyl)imidazole-4-carboxylate + 2 H+ | cytosol | - | NCU03194 | -
SAICARSYN-RXN | ATP + L-aspartate + 5-amino-1-(5-phospho-D-ribosyl)imidazole-4-carboxylate -> ADP + 5'-phosphoribosyl-4-(N-succinocarboxamide)-5-aminoimidazole + H+ + phosphate | cytosol | - | ad-3A | -
AICARSYN-RXN | 5'-phosphoribosyl-4-(N-succinocarboxamide)-5-aminoimidazole -> aminoimidazole carboxamide ribonucleotide + fumarate | cytosol | - | ad-4 | -
AICARTRANSFORM-RXN | 10-formyl-tetrahydrofolate + aminoimidazole carboxamide ribonucleotide -> phosphoribosyl-formamido-carboxamide + 2 H+ + tetrahydrofolate | cytosol | - | ad-5 | -
IMPCYCLOHYDROLASE-RXN | phosphoribosyl-formamido-carboxamide -> inosine-5'-phosphate + H2O | cytosol | - | ad-5 | -
ADENYLOSUCCINATE-SYNTHASE-RXN | GTP + inosine-5'-phosphate + L-aspartate -> adenylo-succinate + GDP + 2 H+ + phosphate | cytosol | - | ad-8 | -
AMPSYN-RXN | adenylo-succinate -> AMP + fumarate | cytosol | - | ad-4 | -
IMP-DEHYDROG-RXN | inosine-5'-phosphate + NAD+ + H2O -> NADH + H+ + xanthosine-5-phosphate | cytosol | - | G2T-3 and NCU03117 | -
GMP-SYN-GLUT-RXN | ATP + L-glutamine + H2O + xanthosine-5-phosphate -> AMP + L-glutamate + GMP + diphosphate + 2 H+ | cytosol | - | gua-3 | -
PHEAMINOTRANS-RXN | L-glutamate + phenylpyruvate <-> 2-oxoglutarate + L-phenylalanine | cytosol | - | NCU09116 or NCU03756 | -
TRYPTOPHAN-AMINOTRANSFERASE-RXN | 2-oxoglutarate + L-tryptophan -> L-glutamate + indole-3-pyruvate | cytosol | - | NCU03756 | -
GLUTKIN-RXN | ATP + L-glutamate -> ADP + L-glutamate-5-phosphate | cytosol | - | pro-3 or pro-4 | -
GLUTSEMIALDEHYDROG-RXN | L-glutamate-5-phosphate + NADPH + H+ -> L-glutamate gamma-semialdehyde + NADP+ + phosphate | cytosol | - | pro-3 | -
SPONTPRO-RXN | L-glutamate gamma-semialdehyde <-> (S)-1-pyrroline-5-carboxylate + H+ + H2O | cytosol | - | none (spontaneous) | -
RXN2T-448 | (S)-1-pyrroline-5-carboxylate + NADPH + 2 H+ -> NADP+ + L-proline | cytosol | - | pro-1 | -
RXN2T-449 | (S)-1-pyrroline-5-carboxylate + NADH + 2 H+ <-> NAD+ + L-proline | cytosol | - | pro-1 | -
RXN2T-79 | L-arginine + L-asparagine + L-cysteine + L-glutamine + L-glutamate + glycine + L-histidine + L-isoleucine + L-alanine + L-aspartate + L-leucine + L-lysine + L-methionine + L-phenylalanine + L-proline + L-serine + L-threonine + L-tryptophan + L-tyrosine + L-valine <-> an oxidized ferredoxin | cytosol | - | - | -
PYRUFLAVREDUCT-RXN | CoA + an oxidized ferredoxin + H+ + pyruvate -> acetyl-CoA + CO2 + a reduced ferredoxin | cytosol | - | - | -
N-ACETYLTRANSFER-RXN | acetyl-CoA + L-glutamate -> N-acetyl-L-glutamate + CoA + H+ | cytosol | - | arg-14 | -
ACETYLGLUTKIN-RXN | N-acetyl-L-glutamate + ATP -> ADP + N-acetylglutamyl-phosphate | cytosol | - | arg-6 | -
N-ACETYLGLUTPREDUCT-RXN | N-acetylglutamyl-phosphate + NADPH + H+ -> N-acetyl-L-glutamate 5-semialdehyde + NADP+ + phosphate | cytosol | - | arg-6 | -
ACETYLORNTRANSAM-RXN | N-acetyl-L-glutamate 5-semialdehyde + L-glutamate -> 2-oxoglutarate + N-acetyl-L-ornithine | cytosol | - | arg-5 | -
BRANCHED-CHAINAMINOTRANSFERILEU-RXN | 2-oxoglutarate + L-isoleucine <-> 2-keto-3-methyl-valerate + L-glutamate | cytosol | - | NCU04292 | -
2KETO-3METHYLVALERATE-RXN | 2-keto-3-methyl-valerate + CoA + NAD+ -> S-2-methyl-butyryl-CoA + CO2 + NADH | cytosol | - | NCU03913 and NCU09864 and NCU02704 and NCU02407 | -
2-MEBUCOA-FAD-RXN | S-2-methyl-butyryl-CoA + FAD + H+ -> tigloyl-CoA + FADH2 | cytosol | - | NCU06543 | -
TIGLYLCOA-HYDROXY-RXN | tigloyl-CoA + H2O -> 2-methyl-3-hydroxybutyryl-CoA | cytosol | - | NCU06448 | -
1.1.1.178-RXN | 2-methyl-3-hydroxybutyryl-CoA + NAD+ -> 2-methylacetoacetyl-CoA + NADH + H+ | cytosol | - | NCU11196 | -
METHYLACETOACETYLCOATHIOL-RXN | 2-methylacetoacetyl-CoA + CoA -> acetyl-CoA + propanoyl-CoA | cytosol | - | NCU02571 | -
RXN-7929 | (3S)-citryl-CoA <-> acetyl-CoA + oxaloacetate | cytosol | - | NCU02734 | -
SERINE-O-ACETTRAN-RXN | acetyl-CoA + L-serine -> O-acetyl-L-serine + CoA | cytosol | - | - | -
RXN2T-55 | acetyl-CoA + 8 malonyl-CoA + 8 NADH + 8 NADPH + 24 H+ -> 8 CO2 + 8 CoA + 8 NAD+ + 8 NADP+ + stearoyl-CoA + 8 H2O | cytosol | - | - | -
RXN2T-314 | malonyl-CoA + NADPH + 4 H+ + stearoyl-CoA -> CO2 + CoA + arachidoyl-CoA + NADP+ + H2O | cytosol | - | NCU08976 or NCU06694 | -
RXN2T-315 | arachidoyl-CoA + 1-20:0-2-18:0-diacylglycerol -> CoA + 1-16:0-2-18:0-3-24:0-triacylglycerol | cytosol | - | NCU02665 | -
RXN2T-203 | 1-16:0-2-18:0-3-24:0-triacylglycerol + H2O -> 1-16:0-2-18:0-diacylglycerol + H+ + lignocerate | cytosol | - | NCU03325 or NCU10506 or NCU00761 | -
RXN2T-242 | 1-16:0-2-18:0-diacylglycerol + H2O -> glycerol 1-stearate + palmitate + H+ | cytosol | - | - | -
RXN2T-259 | glycerol 1-stearate + H2O -> glycerol + H+ + stearate | cytosol | - | NCU06700 | -
TriacylglycerideComposition | sn-glycerol-3-phosphate + 1.05 linoleate + 0.15 alpha-linolenate + 0.9 oleate + 0.6 palmitate + 0.3 stearate -> Triacylglycerols-bm | cytosol | - | - | -
LipidComposition | 0.82 Phosphoglycerides-bm + 0.18 Triacylglycerols-bm -> Lipids-bm | cytosol | - | - | -
biomass | 48 ATP + 0.35 Carbohydrates-bm + 0.01 Deoxynucleotides-bm + FADH2 + 0.1116 Lipids-bm + 0.46 POLYPEPTIDE-bm + 0.06 Ribonucleotides-bm + 0.0084 Sterols-bm + 48 H2O -> 48 ADP + FAD + 48 phosphate | cytosol | - | - | -
RXN2T-124 | ATP + CoA + stearate -> AMP + diphosphate + stearoyl-CoA | cytosol | - | NCU04380 | -
RXN2T-319 | 1-18:3-2-18:1-diacylglycerol + stearoyl-CoA -> CoA + 1-18:0-2-18:1-3-18:3-triacylglycerol | cytosol | - | NCU02665 | -
RXN2T-213 | 1-18:0-2-18:1-3-18:3-triacylglycerol + H2O -> 1-18:0-2-18:1-diacylglycerol + alpha-linolenate + H+ | cytosol | - | NCU03325 or NCU10506 or NCU00761 | -
RXN2T-329 | linoleneoyl-CoA + 1-18:0-2-18:1-diacylglycerol -> CoA + 1-18:0-2-18:1-3-18:3-triacylglycerol | cytosol | - | NCU02665 | -
RXN2T-212 | 1-18:0-2-18:1-3-18:3-triacylglycerol + H2O -> 1-18:1-2-18:1-diacylglycerol + linoleate + H+ | cytosol | - | NCU03325 or NCU10506 or NCU00761 | -
RXN2T-333 | linoleoyl-CoA + 1-18:1-2-18:1-diacylglycerol -> CoA + 1-18:0-2-18:1-3-18:3-triacylglycerol | cytosol | - | NCU02665 | -
RXN2T-211 | 1-18:0-2-18:1-3-18:3-triacylglycerol + H2O -> 1-18:3-2-18:1-diacylglycerol + H+ + stearate | cytosol | - | NCU03325 or NCU10506 or NCU00761 | -
RXN2T-247 | 1-18:3-2-18:1-diacylglycerol + H2O -> mono-linolein + linoleate + H+ | cytosol | - | - | -
RXN2T-127 | ATP + CoA + linoleate <-> AMP + linoleoyl-CoA + diphosphate | cytosol | - | NCU04380 | -
RXN2T-199 | linoleoyl-CoA + H2O -> CoA + linoleate + H+ | cytosol | - | NCU00580 | -
PhosphoglycerolComposition | 0.07 3-phospho-L-serine + 0.1 1D-myo-inositol (1)-monophosphate + 1.15 sn-glycerol-3-phosphate + 1.26 linoleate + 0.16 alpha-linolenate + 0.34 oleate + 0.46 palmitate + 0.52 phosphoryl-choline + 0.3 phosphoryl-ethanolamine + 0.07 stearate -> Phosphoglycerides-bm | cytosol | - | - | -
RXN-9673 | ATP + CoA + linoleate -> AMP + linoleoyl-CoA + diphosphate | cytosol | - | NCU04380 or NCU01654 or NCU06063 | -
LINOLEOYL-RXN | linoleoyl-CoA + H2O -> CoA + linoleate + H+ | cytosol | - | NCU00580 | -
RXN2T-331 | linoleoyl-CoA + 1-18:3-2-18:0-diacylglycerol -> CoA + 1-18:0-2-18:2-3-18:3-triacylglycerol | cytosol | - | NCU02665 | -
RXN2T-205 | 1-18:0-2-18:2-3-18:3-triacylglycerol + H2O -> 1-18:3-2-18:1-diacylglycerol + oleate + H+ | cytosol | - | NCU03325 or NCU10506 or NCU00761 | -
RXN2T-246 | 1-18:3-2-18:1-diacylglycerol + H2O -> mono-olein + alpha-linolenate + H+ | cytosol | - | - | -
RXN2T-263 | mono-olein + H2O -> glycerol + oleate + H+ | cytosol | - | NCU06700 | -
RXN2T-125 | ATP + CoA + oleate <-> AMP + oleoyl-CoA + diphosphate | cytosol | - | NCU04380 | -
RXN2T-501 | sphinganine + oleoyl-CoA -> CoA + dihydro-sphinganine-18:1-ceramide + H+ | cytosol | - | - | -
RXN2T-502 | dihydro-sphinganine-18:1-ceramide + NADP+ -> sphing-4-enine-18:1-ceramide + NADPH + H+ | cytosol | - | NCU08927 | -
RXN2T-160 | sphing-4-enine-18:1-ceramide + H2O -> oleate + sphingosine | cytosol | - | NCU10359 or NCU04721 or NCU02969 | -
RXN-9644 | ATP + CoA + oleate -> AMP + oleoyl-CoA + diphosphate | cytosol | - | NCU04380 or NCU01654 or NCU03929 or NCU06063 | -
RXN2T-336 | 1-18:3-2-18:0-diacylglycerol + oleoyl-CoA -> CoA + 1-18:0-2-18:1-3-18:3-triacylglycerol | cytosol | - | NCU02665 | -
RXN2T-378 | 1-18:0-2-20:4-phosphatidate + 1-18:3-2-16:0-diacylglycerol <-> 1-linoleyl-2-lyso-phosphatidate + 1-18:0-2-18:1-3-18:3-triacylglycerol | cytosol | - | NCU02416 | -
RXN2T-282 | 1-linoleyl-2-lyso-phosphatidate + stearoyl-CoA -> CoA + 1-18:1-2-18:1-phosphatidate | cytosol | - | NCU00168 or NCU07741 or NCU06194 | -
RXN2T-209 | 1-18:0-2-18:1-3-18:3-triacylglycerol + H2O -> 1-18:3-2-18:0-diacylglycerol + oleate + H+ | cytosol | - | NCU03325 or NCU10506 or NCU00761 | -
RXN2T-236 | 1-18:3-2-18:0-diacylglycerol + H2O -> mono-linolein + oleate + H+ | cytosol | - | - | -
RXN2T-238 | 1-18:3-2-18:0-diacylglycerol + H2O -> mono-olein + linoleate + H+ | cytosol | - | - | -
RXN2T-235 | 1-18:3-2-18:0-diacylglycerol + H2O -> mono-lineleolein + H+ + stearate | cytosol | - | - | -
RXN2T-260 | mono-lineleolein + H2O -> glycerol + alpha-linolenate + H+ | cytosol | - | NCU06700 | -
RXN-1321 | alpha-linolenate + oxygen -> 13(S)-hydroperoxylinolenate | cytosol | - | NCU04621 | -
RXN1F-19 | 13(S)-hydroperoxylinolenate -> 12,13(S)-epoxylinolenate + H2O | cytosol | - | NCU09115 | -
RXN2T-130 | ATP + CoA + 12,13(S)-epoxylinolenate -> AMP + OPC8-trans-2-enoyl-CoA + diphosphate | cytosol | - | NCU08441 | -
RXN2T-201 | OPC8-trans-2-enoyl-CoA + H2O -> CoA + 12-oxo-cis-10,15-phytodienoate + H+ | cytosol | - | NCU00580 | -
RXN2T-129 | ATP + CoA + 12-oxo-cis-10,15-phytodienoate -> AMP + OPC8-trans-2-enoyl-CoA + diphosphate | cytosol | - | NCU08441 | -
12-OXOPHYTODIENOATE-REDUCTASE-RXN | 12-oxo-cis-10,15-phytodienoate + NADPH + H+ <-> OPC-8:0 + NADP+ | cytosol | - | mig-3 | -
RXN2T-131 | ATP + CoA + 13(S)-hydroperoxylinolenate -> AMP + OPC8-3-hydroxyacyl-CoA + diphosphate | cytosol | - | NCU08441 | -
RXN-10697 | OPC8-3-hydroxyacyl-CoA -> OPC8-trans-2-enoyl-CoA + H2O | cytosol | - | NCU06448 | -
RXN2T-126 | ATP + CoA + alpha-linolenate <-> AMP + linoleneoyl-CoA + diphosphate | cytosol | - | NCU04380 | -
RXN2T-288 | linoleneoyl-CoA + 1-oleyl-2-lyso-phosphatidate -> CoA + 1-18:1-2-18:3-phosphatidate | cytosol | - | NCU00168 or NCU07741 or NCU06194 | -
RXN2T-328 | linoleneoyl-CoA + 1-18:1-2-18:1-diacylglycerol -> CoA + 1-18:0-2-18:2-3-18:3-triacylglycerol | cytosol | - | NCU02665 | -
RXN2T-206 | 1-18:0-2-18:2-3-18:3-triacylglycerol + H2O -> 1-18:1-2-18:1-diacylglycerol + alpha-linolenate + H+ | cytosol | - | NCU03325 or NCU10506 or NCU00761 | -
RXN2T-250 | 1-18:1-2-18:1-diacylglycerol + H2O -> mono-olein + oleate + H+ | cytosol | - | - | -
RXN2T-249 | 1-18:1-2-18:1-diacylglycerol + H2O -> mono-linolein + H+ + stearate | cytosol | - | - | -
RXN2T-511 | NADH + oxygen + H+ + stearate -> 18-hydroxystearate + NAD+ + H2O | cytosol | - | - | -
RXN2T-251 | 1-18:1-2-18:1-diacylglycerol + H2O -> glycerol 1-stearate + linoleate + H+ | cytosol | - | - | -
RXN2T-341 | 1-18:1-2-18:1-diacylglycerol + oleoyl-CoA -> CoA + 1-18:0-2-18:1-3-18:2-triacylglycerol | cytosol | - | NCU02665 | -
RXN2T-217 | 1-18:0-2-18:1-3-18:2-triacylglycerol + H2O -> 1-18:0-2-18:1-diacylglycerol + linoleate + H+ | cytosol | - | NCU03325 or NCU10506 or NCU00761 | -
RXN2T-325 | 1-18:0-2-18:1-diacylglycerol + palmitoyl-CoA -> CoA + 1-16:0-2-18:0-3-18:1-triacylglycerol | cytosol | - | NCU02665 | -
RXN2T-219 | 1-16:0-2-18:0-3-18:1-triacylglycerol + H2O -> 1-18:0-2-18:1-diacylglycerol + palmitate + H+ | cytosol | - | NCU03325 or NCU10506 or NCU00761 | -
RXN2T-252 | 1-18:0-2-18:1-diacylglycerol + H2O -> mono-olein + H+ + stearate | cytosol | - | - | -
RXN2T-253 | 1-18:0-2-18:1-diacylglycerol + H2O -> glycerol 1-stearate + oleate + H+ | cytosol | - | - | -
RXN2T-334 | linoleoyl-CoA + 1-18:0-2-18:1-diacylglycerol -> CoA + 1-18:0-2-18:1-3-18:2-triacylglycerol | cytosol | - | NCU02665 | -
RXN2T-379 | 1-18:0-2-20:4-phosphatidate + 1-18:3-2-16:0-diacylglycerol <-> 1-linoleneoyl-2-lyso-phosphatidate + 1-18:0-2-18:1-3-18:2-triacylglycerol | cytosol | - | NCU02416 | -
RXN2T-290 | linoleneoyl-CoA + 1-linoleneoyl-2-lyso-phosphatidate -> CoA + 1-18:3-2-18:3-phosphatidate | cytosol | - | NCU00168 or NCU07741 or NCU06194 | -
RXN2T-293 | linoleoyl-CoA + 1-linoleneoyl-2-lyso-phosphatidate -> CoA + 1-18:2-2-18:3-phosphatidate | cytosol | - | NCU00168 or NCU07741 or NCU06194 | -
RXN2T-298 | 1-linoleneoyl-2-lyso-phosphatidate + oleoyl-CoA -> CoA + 1-18:1-2-18:3-phosphatidate | cytosol | - | NCU00168 or NCU07741 or NCU06194 | -
RXN2T-381 | 1-18:0-2-20:4-phosphatidate + 1-16:0-2-18:0-diacylglycerol <-> 1-linoleneoyl-2-lyso-phosphatidate + 1-16:0-2-18:0-3-20:0-triacylglycerol | cytosol | - | NCU02416 | -
RXN2T-363 | 1-18:0-2-20:4-phosphatidate + 1-20:0-2-18:0-diacylglycerol <-> 1-linoleneoyl-2-lyso-phosphatidate + 1-16:0-2-18:0-3-24:0-triacylglycerol | cytosol | - | NCU02416 | -
RXN2T-300 | 1-linoleneoyl-2-lyso-phosphatidate + stearoyl-CoA -> CoA + 1-18:1-2-18:2-phosphatidate | cytosol | - | NCU00168 or NCU07741 or NCU06194 | -
RXN2T-280 | arachidoyl-CoA + 1-linoleneoyl-2-lyso-phosphatidate -> CoA + 1-18:0-2-20:4-phosphatidate | cytosol | - | NCU00168 or NCU07741 or NCU06194 | -
RXN2T-388 | 1-18:0-2-20:4-phosphatidate + 1-18:1-2-18:1-diacylglycerol <-> 1-arachadoylglycerol 3-phosphate + 1-18:0-2-18:2-3-18:3-triacylglycerol | cytosol | - | NCU02416 | -
RXN2T-281 | 1-arachadoylglycerol 3-phosphate + stearoyl-CoA -> CoA + 1-20:0-2-18:0-phosphatidate | cytosol | - | NCU00168 or NCU07741 or NCU06194 | -
RXN2T-192 | 1-20:0-2-18:0-phosphatidate + H2O -> 1-20:0-2-18:0-diacylglycerol + phosphate | cytosol | - | NCU09692 | -
RXN2T-233 | 1-20:0-2-18:0-diacylglycerol + H2O -> glycerol 1-arachidate + H+ + stearate | cytosol | - | - | -
RXN2T-258 | glycerol 1-arachidate + H2O -> arachidate + glycerol + H+ | cytosol | - | NCU06700 | -
RXN2T-234 | 1-20:0-2-18:0-diacylglycerol + H2O -> arachidate + glycerol 1-stearate + H+ | cytosol | - | - | -
RXN2T-322 | 1-20:0-2-18:0-diacylglycerol + palmitoyl-CoA -> CoA + 1-16:0-2-18:0-3-20:0-triacylglycerol | cytosol | - | NCU02665 | -
RXN2T-221 | 1-16:0-2-18:0-3-20:0-triacylglycerol + H2O -> 1-20:0-2-18:0-diacylglycerol + palmitate + H+ | cytosol | - | NCU03325 or NCU10506 or NCU00761 | -
RXN2T-360 | 1-16:0-2-18:1-phosphatidate + 1-20:0-2-18:0-diacylglycerol <-> 1-16:0-2-18:0-3-20:0-triacylglycerol + 1-oleyl-2-lyso-phosphatidate | cytosol | - | NCU02416 | -
RXN2T-222 | 1-16:0-2-18:0-3-20:0-triacylglycerol + H2O -> arachidate + 1-16:0-2-18:0-diacylglycerol + H+ | cytosol | - | NCU03325 or NCU10506 or NCU00761 | -
RXN2T-241 | 1-16:0-2-18:0-diacylglycerol + H2O -> glycerol 1-palmitate + H+ + stearate | cytosol | - | - | -
RXN2T-327 | linoleneoyl-CoA + 1-16:0-2-18:0-diacylglycerol -> CoA + 1-16:0-2-18:1-3-18:2-triacylglycerol | cytosol | - | NCU02665 | -
RXN2T-376 | 1-18:3-2-16:0-diacylglycerol + 1-20:0-2-18:0-phosphatidate <-> 1-16:0-2-18:1-3-18:2-triacylglycerol + 1-arachadoylglycerol 3-phosphate | cytosol | - | NCU02416 | -
RXN2T-338 | 1-16:0-2-18:0-diacylglycerol + oleoyl-CoA -> CoA + 1-16:0-2-18:0-3-18:1-triacylglycerol | cytosol | - | NCU02665 | -
RXN2T-218 | 1-16:0-2-18:0-3-18:1-triacylglycerol + H2O -> 1-16:0-2-18:0-diacylglycerol + oleate + H+ | cytosol | - | NCU03325 or NCU10506 or NCU00761 | -
RXN2T-220 | 1-16:0-2-18:0-3-18:1-triacylglycerol + H2O -> 1-16:0-2-18:1-diacylglycerol + H+ + stearate | cytosol | - | NCU03325 or NCU10506 or NCU00761 | -
RXN2T-137 | 1-16:0-2-18:1-phosphatidylinositol <-> D-myo-inositol 1,2-cyclic phosphate + 1-16:0-2-18:1-diacylglycerol | cytosol | - | NCU09135 or NCU08982 | -
RXN2T-264 | CDP-choline + 1-16:0-2-18:1-diacylglycerol -> CMP + 1-16:0-2-18:1-phosphatidylcholine + H+ | cytosol | - | NCU01993 or NCU03223 | -
RXN2T-183 | 1-16:0-2-18:1-phosphatidylcholine + H2O -> choline + 1-16:0-2-18:1-phosphatidate + H+ | cytosol | - | NCU06342 or NCU10400 or NCU03955 | -
RXN2T-191 | 1-16:0-2-18:1-phosphatidate + H2O -> 1-16:0-2-18:1-diacylglycerol + phosphate | cytosol | - | NCU09692 | -
RXN2T-330 | linoleneoyl-CoA + 1-16:0-2-18:1-diacylglycerol -> CoA + 1-16:0-2-18:1-3-18:3-triacylglycerol | cytosol | - | NCU02665 | -
RXN2T-335 | linoleoyl-CoA + 1-16:0-2-18:1-diacylglycerol -> CoA + 1-16:0-2-18:1-3-18:2-triacylglycerol | cytosol | - | NCU02665 | -
RXN2T-256 | 1-16:0-2-18:1-diacylglycerol + H2O -> mono-olein + palmitate + H+ | cytosol | - | - | -
RXN-9623 | ATP + CoA + palmitate -> AMP + palmitoyl-CoA + diphosphate | cytosol | - | NCU04380 or NCU01654 or NCU06063 | -
RXN2T-310 | sn-glycerol-3-phosphate + palmitoyl-CoA -> 1-palmitoylglycerol 3-phosphate + CoA | cytosol | - | NCU05985 or NCU11282 | -
SERINE-C-PALMITOYLTRANSFERASE-RXN | palmitoyl-CoA + H+ + L-serine -> CO2 + CoA + 3-dehydrosphinganine | cytosol | - | NCU06870 and NCU00447 | -
3-DEHYDROSPHINGANINE-REDUCTASE-RXN | 3-dehydrosphinganine + NADPH + H+ -> sphinganine + NADP+ | cytosol | - | NCU00302 | -
RXN3O-1380 | sphinganine + NADPH + oxygen + H+ -> NADP+ + 4-hydroxysphinganine + H2O | cytosol | - | NCU06465 | -
RXN3O-458 | ATP + 4-hydroxysphinganine -> ADP + phytosphingosine-1-P + H+ | cytosol | - | NCU07937 | -
RXN3O-504 | phytosphingosine-1-P + H2O -> 4-hydroxysphinganine + phosphate | cytosol | - | NCU03504 | -
SPHINGANINE-KINASE-RXN | ATP + sphinganine -> ADP + sphinganine 1-phosphate + H+ | cytosol | - | NCU07937 | -
DHS-PHOSPHATASE-RXN | sphinganine 1-phosphate + H2O -> sphinganine + phosphate | cytosol | - | NCU03504 | -
SPHINGANINE-1-PHOSPHATE-ALDOLASE-RXN | sphinganine 1-phosphate -> palmitaldehyde + phosphoryl-ethanolamine | cytosol | - | NCU06761 | -
RXN2T-460 | NAD+ + palmitaldehyde + H2O -> NADH + palmitate + 2 H+ | cytosol | - | NCU00378 or NCU03415 or NCU07053 | -
2.1.1.103-RXN | phosphoryl-ethanolamine + S-adenosyl-L-methionine -> S-adenosyl-L-homocysteine + N-methylethanolamine phosphate + H+ | cytosol | - | - | -
RXN-5642 | N-methylethanolamine phosphate + S-adenosyl-L-methionine -> S-adenosyl-L-homocysteine + N-dimethylethanolamine phosphate + H+ | cytosol | - | - | -
RXN-5643 | N-dimethylethanolamine phosphate + S-adenosyl-L-methionine -> S-adenosyl-L-homocysteine + phosphoryl-choline + H+ | cytosol | - | - | -
2.7.7.15-RXN | CTP + phosphoryl-choline + H+ -> CDP-choline + diphosphate | cytosol | - | NCU03880 | -
RXN2T-265 | CDP-choline + 1-18:3-2-18:2-diacylglycerol -> CMP + 1-18:2-2-18:3-phosphatidylcholine + H+ | cytosol | - | NCU01993 or NCU03223 | -
RXN2T-170 | 1-18:2-2-18:3-phosphatidylcholine + H2O -> 1-18:3-2-18:2-diacylglycerol + phosphoryl-choline + H+ | cytosol | - | NCU03243 | -
RXN2T-255 | 1-18:3-2-18:2-diacylglycerol + H2O -> mono-lineleolein + linoleate + H+ | cytosol | - | - | -
RXN2T-320 | 1-18:3-2-18:2-diacylglycerol + stearoyl-CoA -> CoA + 1-18:0-2-18:2-3-18:3-triacylglycerol | cytosol | - | NCU02665 | -
RXN2T-204 | 1-18:0-2-18:2-3-18:3-triacylglycerol + H2O -> 1-18:3-2-18:0-diacylglycerol + linoleate + H+ | cytosol | - | NCU03325 or NCU10506 or NCU00761 | -
RXN2T-237 | 1-18:3-2-18:0-diacylglycerol + H2O -> glycerol 1-stearate + alpha-linolenate + H+ | cytosol | - | - | -
RXN2T-317 | 1-18:3-2-18:0-diacylglycerol + stearoyl-CoA -> CoA + 1-18:0-2-18:1-3-18:2-triacylglycerol | cytosol | - | NCU02665 | -
RXN2T-216 | 1-18:0-2-18:1-3-18:2-triacylglycerol + H2O -> 1-18:1-2-18:1-diacylglycerol + oleate + H+ | cytosol | - | NCU03325 or NCU10506 or NCU00761 | -
RXN2T-214 | 1-18:0-2-18:1-3-18:2-triacylglycerol + H2O -> 1-18:3-2-18:0-diacylglycerol + H+ + stearate | cytosol | - | NCU03325 or NCU10506 or NCU00761 | -
RXN2T-215 | 1-18:0-2-18:1-3-18:2-triacylglycerol + H2O -> arachidate + 1-18:3-2-16:0-diacylglycerol + H+ | cytosol | - | NCU03325 or NCU10506 or NCU00761 | -
RXN2T-240 | 1-18:3-2-16:0-diacylglycerol + H2O -> glycerol 1-palmitate + alpha-linolenate + H+ | cytosol | - | - | -
RXN2T-239 | 1-18:3-2-16:0-diacylglycerol + H2O -> mono-lineleolein + palmitate + H+ | cytosol | - | - | -
RXN2T-377 | 1-18:0-2-20:4-phosphatidate + 1-18:3-2-16:0-diacylglycerol <-> 1-18:0-2-18:2-3-18:3-triacylglycerol + 1-oleyl-2-lyso-phosphatidate | cytosol | - | NCU02416 | -
RXN2T-304 | linoleoyl-CoA + 1-oleyl-2-lyso-phosphatidate -> CoA + 1-18:1-2-18:2-phosphatidate | cytosol | - | NCU00168 or NCU07741 or NCU06194 | -
RXN2T-305 | linoleoyl-CoA + 1-oleyl-2-lyso-phosphatidate -> CoA + 1-18:0-2-18:3-phosphatidate | cytosol | - | NCU00168 or NCU07741 or NCU06194 | -
RXN2T-297 | 1-oleyl-2-lyso-phosphatidate + oleoyl-CoA -> CoA + 1-18:1-2-18:1-phosphatidate | cytosol | - | NCU00168 or NCU07741 or NCU06194 | -
RXN2T-316 | arachidoyl-CoA + 1-18:3-2-16:0-diacylglycerol -> CoA + 1-18:0-2-18:1-3-18:2-triacylglycerol | cytosol | - | NCU02665 | -
RXN2T-266 | CDP-choline + 1-18:3-2-18:2-diacylglycerol -> CMP + 1-18:3-2-18:2-phosphatidylcholine + H+ | cytosol | - | NCU01993 or NCU03223 | -
RXN2T-177 | 1-18:3-2-18:2-phosphatidylcholine + H2O -> choline + 1-18:2-2-18:3-phosphatidate + H+ | cytosol | - | NCU06342 or NCU10400 or NCU03955 | -
RXN2T-171 | 1-18:3-2-18:2-phosphatidylcholine + H2O -> 1-18:3-2-18:2-diacylglycerol + phosphoryl-choline + H+ | cytosol | - | NCU03243 | -
RXN2T-176 | 1-18:2-2-18:3-phosphatidylcholine + H2O -> choline + 1-18:2-2-18:3-phosphatidate + H+ | cytosol | - | NCU06342 or NCU10400 or NCU03955 | -
RXN-9543 | malonyl-CoA + palmitoyl-CoA + H+ -> CO2 + CoA + 3-oxo-stearoyl-CoA | cytosol | - | - | -
RXN-9544 | 3-oxo-stearoyl-CoA + NADPH + H+ -> 3-hydroxy-stearoyl-CoA + NADP+ | cytosol | - | - | -
RXN-9545 | 3-hydroxy-stearoyl-CoA -> trans-2,3-stearoyl-CoA + H2O | cytosol | - | - | -
RXN2T-457 | trans-2,3-stearoyl-CoA + NADPH <-> NADP+ + oleoyl-CoA + H+ | cytosol | - | NCU00655 | -
RXN2T-278 | oleoyl-CoA + sphingosine -> CoA + sphing-4-enine-18:1-ceramide + H+ | cytosol | - | NCU00008 or NCU02468 | -
RXN2T-339 | 1-16:0-2-18:2-diacylglycerol + oleoyl-CoA -> CoA + 1-16:0-2-18:1-3-18:2-triacylglycerol | cytosol | - | NCU02665 | -
RXN2T-200 | oleoyl-CoA + H2O -> CoA + oleate + H+ | cytosol | - | NCU00580 | -
RXN-9666 | oleoyl-CoA + H2O -> CoA + oleate + H+ | cytosol | - | NCU00580 | -
RXN-9601 | NADH + oleoyl-CoA + oxygen + H+ -> linoleoyl-CoA + NAD+ + 2 H2O | cytosol | - | ods or NCU09497 | -
RXN2T-66 | linoleoyl-CoA + NADH + oxygen + H+ -> linolenoyl-CoA + NAD+ + 2 H2O | cytosol | - | NCU02408 or NCU09497 | -
LINOLENOYL-RXN | linolenoyl-CoA + H2O -> CoA + alpha-linolenate + H+ | cytosol | - | NCU00580 | -
RXN2T-312 | linoleoyl-CoA + sn-glycerol-3-phosphate -> CoA + 1-linoleyl-2-lyso-phosphatidate | cytosol | - | NCU05985 or NCU11282 | -
RXN2T-332 | linoleoyl-CoA + 1-16:0-2-18:2-diacylglycerol -> CoA + 1-16:0-2-18:1-3-18:3-triacylglycerol | cytosol | - | NCU02665 | -
RXN-9546 | trans-2,3-stearoyl-CoA + NADPH + H+ -> NADP+ + stearoyl-CoA | cytosol | - | - | -
RXN2T-321 | 1-16:0-2-18:1-diacylglycerol + stearoyl-CoA -> CoA + 1-16:0-2-18:0-3-18:1-triacylglycerol | cytosol | - | NCU02665 | -
RXN2T-107 | oxygen + stearoyl-CoA -> trans-2,3-stearoyl-CoA + hydrogen peroxide | cytosol | - | - | -
RXN2T-309 | sn-glycerol-3-phosphate + stearoyl-CoA -> CoA + 1-stearoylglycerol 3-phosphate | cytosol | - | NCU05985 or NCU11282 | -
RXN2T-286 | 1-stearoylglycerol 3-phosphate + palmitoyl-CoA -> CoA + 1-16:0-2-18:0-phosphatidate | cytosol | - | NCU00168 or NCU07741 or NCU06194 | -
RXN2T-302 | linoleneoyl-CoA + 1-stearoylglycerol 3-phosphate -> CoA + 1-18:1-2-18:2-phosphatidate | cytosol | - | NCU00168 or NCU07741 or NCU06194 | -
RXN-9624 | stearoyl-CoA + H2O -> CoA + H+ + stearate | cytosol | - | NCU00580 | -
RXN2T-108 | oxygen + palmitoyl-CoA -> trans-hexadec-2-enoyl-CoA + hydrogen peroxide | cytosol | - | - | -
RXN2T-455 | trans-hexadec-2-enoyl-CoA + NADPH + H+ -> NADP+ + palmitoyl-CoA | cytosol | - | NCU00655 | -
PALMITOYL-COA-HYDROLASE-RXN | palmitoyl-CoA + H2O -> CoA + palmitate + H+ | cytosol | - | NCU00580 | -
RXN2T-324 | 1-18:3-2-18:1-diacylglycerol + palmitoyl-CoA -> CoA + 1-16:0-2-18:1-3-18:3-triacylglycerol | cytosol | - | NCU02665 | -
RXN2T-257 | 1-16:0-2-18:1-diacylglycerol + H2O -> glycerol 1-palmitate + oleate + H+ | cytosol | - | - | -
RXN2T-172 | 1-16:0-2-18:1-phosphatidylcholine + H2O -> 1-16:0-2-18:1-diacylglycerol + phosphoryl-choline + H+ | cytosol | - | NCU03243 | -
RXN2T-198 | linoleneoyl-CoA + H2O -> CoA + alpha-linolenate + H+ | cytosol | - | NCU00580 | -
RXN2T-311 | linoleneoyl-CoA + sn-glycerol-3-phosphate -> CoA + 1-linoleneoyl-2-lyso-phosphatidate | cytosol | - | NCU05985 or NCU11282 | -
RXN3DJ-11417 | ATP + sphingosine -> ADP + sphingosine-1-phosphate + H+ | cytosol | - | NCU07937 | -
RXN3DJ-25 | sphingosine-1-phosphate + H2O -> phosphate + sphingosine | cytosol | - | NCU03504 | -
RXN3DJ-11230 | sphingosine-1-phosphate -> 2-trans-Hexadecenal + phosphoryl-ethanolamine | cytosol | - | NCU06761 | -
2-HEXADECENAL-REDUCTASE-RXN | 2-trans-Hexadecenal + NADPH + H+ -> NADP+ + palmitaldehyde | cytosol | - | NCU02299 | -
RXN2T-245 | 1-18:3-2-18:1-diacylglycerol + H2O -> mono-lineleolein + oleate + H+ | cytosol | - | - | -
HOMOCITRATE-SYNTHASE-RXN | 2-oxoglutarate + acetyl-CoA + H2O -> CoA + (R)-homocitrate + H+ | cytosol | - | lys-5 | -
RXN3O-1983 | (R)-homocitrate -> cis-homoaconitate + H2O | cytosol | - | lys-6 | -
HOMOACONITATE-HYDRATASE-RXN | cis-homoaconitate + H2O -> homoisocitrate | cytosol | - | lys-6 | -
1.1.1.87-RXN | homoisocitrate + NAD+ -> 2-oxoadipate + CO2 + NADH | cytosol | - | lys-7 | -
2-AMINOADIPATE-AMINOTRANSFERASE-RXN | 2-oxoglutarate + 2-aminoadipate <-> 2-oxoadipate + L-glutamate | cytosol | - | - | -
2-KETO-ADIPATE-DEHYDROG-RXN | 2-oxoadipate + CoA + NAD+ -> CO2 + glutaryl-CoA + NADH | cytosol | - | - | -
GLUTARYL-COA-DEHYDROG-RXN | FAD + glutaryl-CoA + H+ -> FADH2 + glutaconyl-CoA | cytosol | - | NCU02291 | -
GLUTACONYL-COA-DECARBOXYLASE-RXN | glutaconyl-CoA + H+ -> CO2 + crotonyl-CoA | cytosol | - | NCU02291 | -
3-HYDROXBUTYRYL-COA-DEHYDRATASE-RXN | crotonyl-CoA + H2O <-> (R)-3-hydroxybutanoyl-CoA | cytosol | - | fox-2 or NCU06448 | -
BHBDCLOS-RXN | (R)-3-hydroxybutanoyl-CoA + NAD+ -> acetoacetyl-CoA + NADH + H+ | cytosol | - | NCU09553 or NCU04393 or fox-2 or NCU16336 or NCU08058 | -
RXN2T-111 | CO2 + crotonyl-CoA + NADH -> glutaryl-CoA + NAD+ | cytosol | - | NCU02291 | -
RXN2T-456 | crotonyl-CoA + NADPH + H+ -> butanoyl-CoA + NADP+ | cytosol | - | NCU00655 | -
RXN2T-196 | butanoyl-CoA + H2O -> 2-butanoate + CoA + H+ | cytosol | - | NCU00580 | -
RXN2T-109 | butanoyl-CoA + oxygen -> crotonyl-CoA + hydrogen peroxide | cytosol | - | - | -
TYROSINE-AMINOTRANSFERASE-RXN | 2-oxoglutarate + L-tyrosine <-> L-glutamate + 4-hydroxyphenylpyruvate | cytosol | - | NCU03756 or NCU09116 | -
GLUTAMATE-DEHYDROGENASE-RXN | L-glutamate + NAD+ + H2O -> 2-oxoglutarate + ammonia + NADH + 2 H+ | cytosol | - | gdh-1 | -
ASPAMINOTRANS-RXN | 2-oxoglutarate + L-aspartate <-> L-glutamate + oxaloacetate | cytosol | - | NCU07941 or NCU16553 | -
GLUTDECARBOX-RXN | L-glutamate + H+ -> 4-aminobutyrate + CO2 | cytosol | - | NCU06112 or NCU00678 or NCU06803 | -
GABATRANSAM-RXN | 2-oxoglutarate + 4-aminobutyrate -> L-glutamate + succinate semialdehyde | cytosol | - | NCU08998 | -
HISTAMINOTRANS-RXN | L-glutamate + imidazole acetol-phosphate -> 2-oxoglutarate + L-histidinol-phosphate | cytosol | - | NCU06360 | -
1.5.1.8-RXN | 2-oxoglutarate + L-lysine + NADPH + 5 H+ -> NADP+ + saccharopine + H2O | cytosol | - | NCU03748 | -
1.5.1.7-RXN | NAD+ + saccharopine + H2O -> 2-oxoglutarate + L-lysine + NADH + 5 H+ | cytosol | - | NCU03118 | -
L-LYSINE-AMINOTRANSFERASE-RXN | 2-oxoglutarate + L-lysine -> 2-aminoadipate-6-semialdehyde + L-glutamate + H+ | cytosol | - | - | -
RXN-8173 | delta1-piperideine-6-carboxylate + H2O <-> 2-aminoadipate-6-semialdehyde | cytosol | - | lys-3 (can also be spontaneous) | -
RXN2T-464 | 2-aminoadipate-6-semialdehyde + NADP+ + H2O <-> 2-aminoadipate + NADPH + H+ | cytosol | - | lys-3 | -
ALLYSINE-DEHYDROG-RXN | 2-aminoadipate-6-semialdehyde + NAD+ + H2O <-> 2-aminoadipate + NADH + H+ | cytosol | - | lys-3 | -
RXN2T-461 | 2-aminoadipate + NADPH + H+ -> delta1-piperideine-6-carboxylate + NADP+ + 2 H2O | cytosol | - | lys-3 | -
RXN-8162 | delta1-piperideine-6-carboxylate + NAD+ + 2 H2O -> 2-aminoadipate + NADH + H+ | cytosol | - | lys-3 | -
RXN3O-127 | 2-aminoadipate-6-semialdehyde + L-glutamate + NADPH + 6 H+ -> NADP+ + saccharopine + H2O | cytosol | - | NCU03748 | -
1.5.1.9-RXN | NAD+ + saccharopine + H2O -> 2-aminoadipate-6-semialdehyde + L-glutamate + NADH + 6 H+ | cytosol | - | - | -